AGORA2 Enterococcus faecalis B4411: Galactose metabolism
Organism: Enterococcus faecalis B4411
8 reactions and 13 genes.

1. galactose-6-phosphate isomerase (GAL6PI), EC 5.3.1.26
   6-Phospho-D-galactose ⇌ D-Tagatose 6-phosphate  (cytosol)
   Genes: SQI_RS14685 or SQI_RS14680
   MetaNetX MNXR55526

2. b-galactosidase (LACZ), EC 3.2.1.23
   Water + Lactose → D-Galactose + D-glucose  (cytosol)
   Genes: SQI_RS14545
   MetaNetX MNXR93705

3. Galactokinase (GALK), EC 2.7.1.6
   ATP + D-Galactose → ADP + D-galactopyranose 1-phosphate + proton  (cytosol)
   Genes: SQI_RS11015
   MetaNetX MNXR32659

4. Galactose-1-Phosphate Uridylyltransferase (GALT), EC 2.7.7.10, 2.7.7.64
   D-galactopyranose 1-phosphate + proton + UTP ⇌ Diphosphate + UDP-D-galactose(2-)  (cytosol)
   Genes: SQI_RS18765 or SQI_RS11025
   Rhea 14212; KEGG R00502; MetaNetX MNXR100014

5. UDPglucose 4-Epimerase (UDPG4E), EC 5.1.3.2
   UDPglucose ⇌ UDP-D-galactose(2-)  (cytosol)
   Genes: SQI_RS11020 or SQI_RS18770 or SQI_RS16285 or SQI_RS08910
   KEGG R00291; MetaNetX MNXR105057

6. UDPglucose-Hexose-1-Phosphate Uridylyltransferase (UGLT), EC 2.7.7.12
   D-galactopyranose 1-phosphate + UDPglucose ⇌ D-Glucose 1-phosphate + UDP-D-galactose(2-)  (cytosol)
   KEGG R00955; MetaNetX MNXR105090

7. UTP-Glucose-1-Phosphate Uridylyltransferase (GALU), EC 2.7.7.9
   D-Glucose 1-phosphate + proton + UTP ⇌ Diphosphate + UDPglucose  (cytosol)
   Genes: SQI_RS14270
   MetaNetX MNXR69105

8. Tagatose-bisphosphate aldolase (TGBPA), EC 4.1.2.40
   D-Tagatose 1,6-biphosphate ⇌ Dihydroxyacetone phosphate + Glyceraldehyde 3-phosphate  (cytosol)
   Genes: SQI_RS14555 or SQI_RS09160
   MetaNetX MNXR51075

Genes: SQI_RS14685, SQI_RS14680, SQI_RS11015, SQI_RS18765, SQI_RS11025, SQI_RS14270, SQI_RS14545, SQI_RS14555, SQI_RS09160, SQI_RS11020, SQI_RS18770, SQI_RS16285, SQI_RS08910